One subsystem of Megasphaera_elsdenii (ChildrenGutMicrobialGEMs), a genome-scale metabolic model of Megasphaera elsdenii: 47 reactions.

- ATP + trdrd → trdox + H2O + dATP in the cyrosol. Ribonucleotide reductase: ATP (EC 1.17.4.2), no gene assigned.
- H+ + ATP + Sulfate ⇌ PPi + APS in the cyrosol. ATP:sulfate adenylyltransferase (EC 2.7.7.4), no gene assigned.
- ATP + GTP ⇌ AMP + Guanosine 5'-triphosphate,3'-diphosphate in the cyrosol. ATP:GTP 3'-pyrophosphotransferase (EC 2.7.6.5), no gene assigned.
- H2O + Guanosine 3',5'-bis(diphosphate) → PPi + GDP in the cyrosol. Guanosine-3',5'-bis(diphosphate) 3'-pyrophosphohydrolase (EC 3.1.7.2), no gene assigned.
- ATP + dAMP ⇌ ADP + dADP in the cyrosol. ATP:AMP phosphotransferase (EC 2.7.4.11), no gene assigned.
- H2O + dAMP → H+ + Phosphate + Deoxyadenosine in the cyrosol. 2'-Deoxyadenosine 5'-monophosphate phosphohydrolase (EC 3.1.3.5), no gene assigned.
- H+ + Phosphate + Deoxyadenosine ⇌ deoxyribose-1-phosphate + Adenine in the cyrosol. Deoxyadenosine:orthophosphate ribosyltransferase (EC 2.4.2.1), no gene assigned.
- H+ + Phosphate + Adenosine ⇌ Ribose 1-phosphate + Adenine in the cyrosol. Adenosine:orthophosphate ribosyltransferase (EC 2.4.2.1), no gene assigned.
- H+ + H2O + Adenine → NH3 + HYXN in the cyrosol. Adenine aminohydrolase (EC 3.5.4.2), no gene assigned.
- PRPP + HYXN → PPi + IMP in the cyrosol. IMP:pyrophosphate phosphoribosyltransferase (EC 2.4.2.8), no gene assigned.
- H2O + IMP ⇌ FAICAR in the cyrosol. IMP 1,2-hydrolase (decyclizing) (EC 2.1.2.3), no gene assigned.
- 10-Formyltetrahydrofolate + AICAR ⇌ Tetrahydrofolate + FAICAR in the cyrosol. 10-Formyltetrahydrofolate:5'-phosphoribosyl-5-amino-4- (EC 2.1.2.3), no gene assigned.
- 10-Formyltetrahydrofolate + GAR ⇌ H+ + Tetrahydrofolate + N-Formyl-GAR in the cyrosol. 10-Formyltetrahydrofolate:5'-phosphoribosylglycinamide (EC 2.1.2.2), no gene assigned.
- ATP + H2O + L-Glutamine + N-Formyl-GAR → H+ + ADP + Phosphate + L-Glutamate + 5'-Phosphoribosylformylglycinamidine in the cyrosol. 5'-Phosphoribosylformylglycinamide:L-glutamine amido-ligase (EC 6.3.5.3), no gene assigned.
- ATP + 5'-Phosphoribosylformylglycinamidine ⇌ H+ + ADP + Phosphate + AIR in the cyrosol. 2-(Formamido)-N1-(5-phosphoribosyl)acetamidine cyclo-ligase (EC 6.3.3.1), no gene assigned.
- NAD + H2O + IMP ⇌ H+ + NADH + XMP in the cyrosol. IMP:NAD+ oxidoreductase (EC 1.1.1.205), no gene assigned.
- ATP + H2O + L-Glutamine + XMP → PPi + H+ + L-Glutamate + AMP + GMP in the cyrosol. Xanthosine-5'-phosphate:L-glutamine amido-ligase (AMP-forming) (EC 6.3.5.2), no gene assigned.
- ATP + GMP ⇌ ADP + GDP in the cyrosol. ATP:(d)GMP phosphotransferase (EC 2.7.4.8), no gene assigned.
- H2O + GMP → H+ + Phosphate + Guanosine in the cyrosol. Guanosine 5'-monophosphate phosphohydrolase (EC 3.1.3.5), no gene assigned.
- H+ + Phosphate + Guanosine ⇌ Guanine + Ribose 1-phosphate in the cyrosol. guanosine:orthophosphate ribosyltransferase (EC 2.4.2.1), no gene assigned.
- H+ + Phosphate + Deoxyguanosine ⇌ Guanine + deoxyribose-1-phosphate in the cyrosol. Deoxyguanosine:orthophosphate ribosyltransferase (EC 2.4.2.1), no gene assigned.
- Guanine + PRPP → PPi + GMP in the cyrosol. GMP:pyrophosphate phosphoribosyltransferase (EC 2.4.2.22), no gene assigned.
- H+ + H2O + Guanine → NH3 + XAN in the cyrosol. Guanine aminohydrolase (EC 3.5.4.3), no gene assigned.
- H+ + Phosphate + Xanthosine ⇌ Ribose 1-phosphate + XAN in the cyrosol. Xanthosine:orthophosphate ribosyltransferase (EC 2.4.2.-), no gene assigned.
- NAD + H2O + XAN → H+ + NADH + Urate in the cyrosol. xanthine:NAD+ oxidoreductase (EC 1.1.1.204), no gene assigned.
- NAD + H2O + HYXN ⇌ H+ + NADH + XAN in the cyrosol. Xanthine:NAD+ oxidoreductase (EC 1.1.1.204), no gene assigned.
- XAN + PRPP → PPi + XMP in the cyrosol. XMP:pyrophosphate phosphoribosyltransferase (EC 2.4.2.22), no gene assigned.
- H2O + XMP → H+ + Phosphate + Xanthosine in the cyrosol. Xanthosine 5'-phosphate phosphohydrolase (EC 3.1.3.5), no gene assigned.
- H+ + Phosphate + Inosine ⇌ Ribose 1-phosphate + HYXN in the cyrosol. inosine:orthophosphate ribosyltransferase (EC 2.4.2.1), no gene assigned.
- H+ + Phosphate + Deoxyinosine ⇌ deoxyribose-1-phosphate + HYXN in the cyrosol. Deoxyinosine:orthophosphate ribosyltransferase (EC 2.4.2.1), no gene assigned.
- GTP + L-Aspartate + IMP → 2 H+ + Phosphate + GDP + Adenylosuccinate in the cyrosol. IMP:L-aspartate ligase (GDP-forming) (EC 6.3.4.4), no gene assigned.
- Adenylosuccinate ⇌ Fumarate + AMP in the cyrosol. N6-(1,2-Dicarboxyethyl)AMP AMP-lyase (EC 4.3.2.2), no gene assigned.
- SAICAR ⇌ Fumarate + AICAR in the cyrosol. 1-(5'-Phosphoribosyl)-5-amino-4-(N-succinocarboxamide)-imidazole (EC 4.3.2.2), no gene assigned.
- H2O + IMP → H+ + Phosphate + Inosine in the cyrosol. Inosine 5'-monophosphate phosphohydrolase (EC 3.1.3.5), no gene assigned.
- ATP + 5'-Phosphoribosyl-4-carboxy-5-aminoimidazole + L-Aspartate → 2 H+ + ADP + Phosphate + SAICAR in the cyrosol. 1-(5-Phosphoribosyl)-5-amino-4-carboxyimidazole:L-aspartate ligase (EC 6.3.2.6), no gene assigned.
- trdrd + GTP → trdox + H2O + dGTP in the cyrosol. Ribonucleotide reductase: GTP (EC 1.17.4.2), no gene assigned.
- H2O + L-Glutamine + PRPP → PPi + L-Glutamate + 5-Phosphoribosylamine in the cyrosol. 5-Phosphoribosylamine:pyrophosphate phosphoribosyltransferase (EC 2.4.2.14), no gene assigned.
- Glycine + ATP + 5-Phosphoribosylamine → H+ + ADP + Phosphate + GAR in the cyrosol. 5-Phospho-D-ribosylamine:glycine ligase (ADP-forming) (EC 6.3.4.13), no gene assigned.
- ATP + AMP ⇌ 2 ADP in the cyrosol. ATP:AMP phosphotransferase (EC 2.7.4.3), no gene assigned.
- H+ + 5'-Phosphoribosyl-4-carboxy-5-aminoimidazole → CO2 + AIR in the cyrosol. 1-(5-Phospho-D-ribosyl)-5-amino-4-imidazolecarboxylate carboxy-lyase (EC 4.1.1.21), no gene assigned.
- H2O + dGMP → H+ + Phosphate + Deoxyguanosine in the cyrosol. 2'-Deoxyguanosine 5'-monophosphate phosphohydrolase (EC 3.1.3.5), no gene assigned.
- ATP + dGMP ⇌ ADP + dGDP in the cyrosol. ATP:(d)GMP phosphotransferase (EC 2.7.4.12), no gene assigned.
- H2O + AMP → H+ + Phosphate + Adenosine in the cyrosol. Adenosine 5'-monophosphate phosphohydrolase (EC 3.1.3.5), no gene assigned.
- ATP + CO2 + NH3 ⇌ H+ + ADP + Carbamoylphosphate in the cyrosol. ATP:carbamate phosphotransferase (EC 2.7.2.2), no gene assigned.
- ATP + H2O → H+ + ADP + Phosphate in the cyrosol. ATP phosphohydrolase (protein-secreting) (EC 3.6.1.-), encoded by unknown gene.
- H+ + 5-Hydroxy-2-oxo-4-ureido-2,5-dihydro-1H-imidazole-5-carboxylate → CO2 + (R)-Allantoin in the cyrosol. rxn04457, encoded by unknown gene.
- H+ + 5-Hydroxy-2-oxo-4-ureido-2,5-dihydro-1H-imidazole-5-carboxylate → CO2 + Allantoin in the cyrosol. rxn04456 (EC 4.1.1.-), encoded by unknown gene.

Subsystem: Purine metabolism